SRR9220801.asm1 (Gibbons-Lab/2021_microbiome_course_data): Energy Metabolism
Organism: an organism or community that the file does not name
7 reactions and 15 genes.
The model file names no subsystems; reactions are grouped by the subsystem or pathway that their identifiers have in BiGG, VMH, KEGG or MetaCyc, so a group may be only a fragment of its pathway.

1. Cytochrome-c oxidase (2 protons translocated) periplasm (CYOO2pp), EC 1.9.3.1
   2 Ferrocytochrome C [cytosol] + 4 H+ [cytosol] + 0.5 O2 [cytosol] -> 2 Ferricytochrome c [cytosol] + H2O [cytosol] + 2 H+ [periplasm]
   Genes: k141_243_13 and k141_243_14

2. Cytochrome b Cytochrome c electron transfer (CYTBCYTC)
   Ferricytochrome c + Ferrocytochrome c C42H53FeN8O6S2 <-> Ferricytochrome b + Ferrocytochrome C  (cytosol)
   Genes: k141_236_3

3. Cytochrome b Menaquinone oxidoreductase (CYTBMQOR2pp)
   2 Ferricytochrome b [cytosol] + Menaquinol 8 [cytosol] -> 2 Ferrocytochrome c C42H53FeN8O6S2 [cytosol] + 2 H+ [periplasm] + Menaquinone 8 [cytosol]
   Genes: k141_154_26

4. Menaquinone:FAD oxidoreductase (FADMQOR)
   FADH2 + Menaquinone 8 -> FAD + Menaquinol 8  (cytosol)
   Genes: k141_184_69 or k141_76_143 or k141_76_144

5. Menaquinone cytochrome oxidoreductase (periplasmic) 3 proton translocated / 2e- (CYTMQOR3pp)
   2 Ferricytochrome c [cytosol] + H+ [cytosol] + Menaquinol 8 [cytosol] -> 2 Ferrocytochrome C [cytosol] + 3 H+ [periplasm] + Menaquinone 8 [cytosol]
   Genes: k141_224_8

6. Formate Dehydrogenase (menaquinone-8) (periplasm) 2 protons (FDH5r2pp), EC 1.2.2.1
   Formate [periplasm] + 3 H+ [cytosol] + Menaquinone 8 [cytosol] -> CO2 [periplasm] + 2 H+ [periplasm] + Menaquinol 8 [cytosol]
   Genes: k141_156_4 and k141_156_5

7. Hydrogenase (menaquinone8: 2 protons) (HYD2)
   Hydrogen [cytosol] + 2 H+ [cytosol] + Menaquinone 8 [cytosol] -> 2 H+ [extracellular space] + Menaquinol 8 [cytosol]
   Genes: k141_123_9 and k141_245_155 and k141_67_51 and k141_67_69 and k141_67_70

Genes: k141_243_13, k141_243_14, k141_236_3, k141_154_26, k141_224_8, k141_184_69, k141_76_143, k141_76_144, k141_156_4, k141_156_5, k141_123_9, k141_245_155, k141_67_51, k141_67_69, k141_67_70